One subsystem of 1031746.3 (emmamglass/PATHGENN), a genome-scale metabolic model of Campylobacter hyointestinalis subsp. hyointestinalis LMG 9260: 16 reactions and 11 genes.
The model file names no subsystems; reactions are grouped by the subsystem or pathway that their identifiers have in BiGG, VMH, KEGG or MetaCyc, so a group may be only a fragment of its pathway.
The model names genes by KEGG entries, such as chyo:CHH_0606. These are probably homologs, not this organism's own genes.

reaction | equation | compartment | EC | gene rule | PMID
Phsophatidyl-L-serine carboxy-lyase | H+ + ps_BS ⇌ Phosphatidylethanolamine + CO2 | cytosol | 4.1.1.65 | chyo:CHH_0606 or chyo:CHH_1352 | -
Phosphatidylethanolamine phosphatidohydrolase | H2O + Phosphatidylethanolamine ⇌ H+ + Aminoethanol + 1,2-diacyl-sn-glycerol 3-phosphate | cytosol | 3.1.4.4 | apra:G3A50_08805 | -
Phosphatidylcholine phosphatidohydrolase | Lecithin + H2O ⇌ Choline + H+ + 1,2-diacyl-sn-glycerol 3-phosphate | cytosol | 3.1.4.4 | apra:G3A50_08805 | -
CTP:phosphatidate cytidyltransferase | CTP + 1,2-diacyl-sn-glycerol 3-phosphate ⇌ PPi + CDP-diacylglycerol | cytosol | 2.7.7.41 | chyo:CHH_0197 | -
CDPdiacylglycerol:sn-glycerol-3-phosphate 3-phosphatidyltransferase | Glycerol-3-phosphate + CDP-diacylglycerol ⇌ CMP + H+ + Phosphatidylglycerophosphate | cytosol | 2.7.8.5 | tcm:HL41_05150 or chyo:CHH_0711 | -
Phosphatidylglycerophosphate phosphohydrolase | Phosphatidylglycerophosphate + H2O ⇌ Phosphatidylglycerol + Phosphate | cytosol | 3.1.3.27 | chyo:CHH_1405 or pib:BBD41_25135 | -
Phosphatidylethanolamine 2-acylhydrolase | H2O + Phosphatidylethanolamine ⇌ L-2-Lysophosphatidylethanolamine + Carboxylic acid + H+ | cytosol | 3.1.1.4 | chyo:CHH_0185 | -
Phosphatidylserine 1-acylhydrolase | H2O + ps_BS ⇌ 2-Acyl-sn-glycero-3-phosphoserine + Carboxylic acid + H+ | cytosol | 3.1.1.32 | chyo:CHH_0185 | -
Phosphatidylethanolamine 1-acylhydrolase | H2O + Phosphatidylethanolamine ⇌ L-1-Lysophosphatidylethanolamine + Carboxylic acid + H+ | cytosol | 3.1.1.32 | chyo:CHH_0185 | -
S-Adenosyl-L-methionine:phosphatidylethanolamine N-methyltransferase | S-Adenosyl-L-methionine + Phosphatidylethanolamine ⇌ Phosphatidyl-N-methylethanolamine + S-Adenosyl-homocysteine + H+ | cytosol | 2.1.1.17 | lfa:LFA_0551 | -
S-Adenosyl-L-Methionine:Phosphatidyl-N-Dimethylethanolamine N-Methyltransferase | Phosphatidyl-N-dimethylethanolamine + S-Adenosyl-L-methionine ⇌ S-Adenosyl-homocysteine + H+ + Lecithin | cytosol | 2.1.1.71 | lfa:LFA_0551 | -
Phosphatidyl-N-Methylethanolamine N-Methyltransferase | S-Adenosyl-L-methionine + Phosphatidyl-N-methylethanolamine ⇌ S-Adenosyl-homocysteine + H+ + Phosphatidyl-N-dimethylethanolamine | cytosol | 2.1.1.71 | lfa:LFA_0551 | -
Phosphatidylcholine 2-acylhydrolase | H2O + Lecithin ⇌ Fatty acid + H+ + 2-Lysolecithin | cytosol | 3.1.1.4 | chyo:CHH_0185 | -
Phosphatidylcholine 1-acylhydrolase | H2O + Lecithin ⇌ 3-Lysolecithin + H+ + Fatty acid | cytosol | 3.1.1.32 | chyo:CHH_0185 | -
1.1.1.8-RXN | NAD + Glycerol-3-phosphate ⇌ NADH + H+ + Glycerone-phosphate | cytosol | 1.1.1.8, 1.1.1.94 | chyo:CHH_0704 | -
Glycerol-3-Phosphate Dehydrogenase (Nad(P)+)-(Nadp) | NADP + Glycerol-3-phosphate ⇌ NADPH + H+ + Glycerone-phosphate | cytosol | 1.1.1.94 | chyo:CHH_0704 | -

Subsystem: Glycerophospholipid metabolism